One subsystem of AGORA2 Escherichia coli O08, a genome-scale metabolic model of Escherichia coli O08, version 2.01: 8 reactions and 18 genes.

reaction | equation | compartment | EC | gene rule | PMID
Aminobutyraldehyde Dehydrogenase | 4-Aminobutanal + Water + Nicotinamide adenine dinucleotide => 4-Aminobutanoate + 2 proton + Nicotinamide adenine dinucleotide - reduced | cytosol | 1.2.1.-, 1.2.1.19, 1.2.1.3 | (WP_000183978.1 or WP_000153502.1 or WP_001075711.1 or WP_000115948.1) or C202_RS17135 or (C202_RS07540 or WP_000799956.1 or WP_001289165.1) or C202_RS17275 | -
4-Aminobutyraldehyde:nad[c]+ oxidoreductase | 4-Aminobutanal + Water + Nicotinamide adenine dinucleotide phosphate <=> 4-Aminobutanoate + 2 proton + Nicotinamide adenine dinucleotide phosphate - reduced | cytosol | 1.2.1.3 | WP_000153502.1 or WP_001075711.1 or WP_000115948.1 or WP_000183978.1 | -
Aspartate 1-Decarboxylase | L-aspartate + proton => beta-alanine + Carbon dioxide | cytosol | 4.1.1.11, 4.1.1.15 | 1227814.3.126.peg | -
beta-Alanyl-N(pai)-methyl-L-histidine hydrolase | Anserine + Water <=> 3-Methylhistidine + beta-alanine | cytosol | - | WP_000444561.1 | -
N-(D-1-carboxyethyl)-beta-alanine:NAD+ oxidoreductase(beta-alanine-forming) | beta-Alanopine + Water + Nicotinamide adenine dinucleotide <=> beta-alanine + proton + Nicotinamide adenine dinucleotide - reduced + Pyruvate | cytosol | - | C202_RS23735 or WP_000624375.1 | -
N-Acetyl-beta-alanine amidohydrolase | Water + N-Acetyl-beta-alanine <=> Acetate + beta-alanine | cytosol | - | WP_001326138.1 or C202_RS20870 or WP_000271153.1 | -
beta-Alanyl-CoA cmmonia-lyase | beta-Alanyl-CoA <=> proton + Ammonium + acryloyl-CoA(4-) | cytosol | - | WP_001230081.1 or C202_RS04845 | -
Beta-Aminopropion Aldehyde:NAD+ Oxidoreductase | beta-Aminopropion aldehyde + Water + Nicotinamide adenine dinucleotide => beta-alanine + 2 proton + Nicotinamide adenine dinucleotide - reduced | cytosol | - | (WP_000183978.1 or WP_000153502.1 or WP_000115948.1 or WP_001075711.1) or C202_RS17275 | -

Genes: WP_000183978.1, WP_000153502.1, WP_001075711.1, WP_000115948.1, C202_RS17135, C202_RS07540, WP_000799956.1, WP_001289165.1, C202_RS17275, 1227814.3.126.peg, WP_001230081.1, C202_RS04845, WP_000444561.1, C202_RS23735, WP_000624375.1, WP_001326138.1, C202_RS20870, WP_000271153.1

Subsystem: Beta-alanine metabolism